Pathway: Homologous recombination - Coxiella burnetii Dugway 5J108-111
KEGG pathway cbd03440
Organism: Coxiella burnetii Dugway 5J108-111 (Prokaryotes > Bacteria > other Gammaproteobacteria > Coxiella)
Projected from a reference pathway through KEGG orthologs, so not all of it need apply to this organism.
Class: Genetic Information Processing > Replication and repair

Genes
  recJ (CBUD_1569): single-stranded-DNA-specific exonuclease [K07462; EC 3.1.-.-]
  ssb (CBUD_1823): single-strand DNA binding protein [K03111]
  recF (CBUD_0003): DNA replication and repair protein [K03629]
  recO (CBUD_0483): DNA repair protein [K03584]
  recR (CBUD_0667): recombination protein [K06187]
  recA (CBUD_0988): RecA [K03553]
  polA (CBUD_0021): DNA polymerase I [K02335; EC 2.7.7.7]
  ruvA (CBUD_0420): holliday junction DNA helicase [K03550]
  ruvB (CBUD_0418): holliday junction DNA helicase [K03551; EC 5.6.2.4]
  ruvC (CBUD_0421): crossover junction endodeoxyribonuclease [K01159; EC 3.1.21.10]
  recG (CBUD_1776): ATP-dependent DNA helicase [K03655; EC 5.6.2.4]
  dnaE (CBUD_1426): DNA polymerase III alpha subunit [K02337; EC 2.7.7.7]
  dnaN (CBUD_0002): DNA polymerase III, beta chain [K02338; EC 2.7.7.7]
  dnaX (CBUD_0669): DNA polymerase III subunit gamma/tau [K02343; EC 2.7.7.7]
  holA (CBUD_1508): DNA polymerase III, delta subunit [K02340; EC 2.7.7.7]
  holB (CBUD_1576): DNA polymerase III, delta' subunit [K02341; EC 2.7.7.7]
  dnaQ (CBUD_1761): DNA polymerase III, epsilon chain [K02342; EC 2.7.7.7]
  priA (CBUD_0044): primosomal protein N' [K04066; EC 5.6.2.4]
